# Cardiolipin Biosynthesis CL(16:1(9Z)/18:1(11Z)/18:1(11Z)/16:0) (SMP0027644, PW028521)

Organism: Homo sapiens
Category: Metabolite Pathway / Metabolic

## Steps
1. NADH + Dihydroxyacetone phosphate + Hydrogen Ion => NAD + Glycerol 3-phosphate; catalysed by Glycerol-3-phosphate dehydrogenase [NAD(+)], cytoplasmic (GPD1)
2. Palmitoleyl-CoA + Glycerol 3-phosphate => Coenzyme A + LPA(16:1(9Z)/0:0); catalysed by Glycerol-3-phosphate acyltransferase 1, mitochondrial (GPAM)
3. LPA(16:1(9Z)/0:0) + cis-Vaccenoyl-CoA => Coenzyme A + PA(16:1(9Z)/18:1(11Z)); catalysed by 1-acyl-sn-glycerol-3-phosphate acyltransferase epsilon (AGPAT5)
4. PA(16:1(9Z)/18:1(11Z)) + Cytidine triphosphate => CDP-DG(16:1(9Z)/18:1(11Z)) + Pyrophosphate; catalysed by Phosphatidate cytidylyltransferase 2 (CDS2); EC 2.7.7.41
5. CDP-DG(16:1(9Z)/18:1(11Z)) + Glycerol 3-phosphate => Cytidine monophosphate + PGP(16:1(9Z)/18:1(11Z)); catalysed by CDP-diacylglycerol--glycerol-3-phosphate 3-phosphatidyltransferase, mitochondrial (PGS1); EC 2.7.8.5
6. Water + PGP(16:1(9Z)/18:1(11Z)) => PG(16:1(9Z)/18:1(11Z)) + Phosphate; catalysed by Phosphatidylglycerophosphatase and protein-tyrosine phosphatase 1 (PTPMT1)
7. CDP-DG(18:1(11Z)/16:0) + PG(16:1(9Z)/18:1(11Z)) => Cytidine monophosphate + CL(16:1(9Z)/18:1(11Z)/18:1(11Z)/16:0); catalysed by Cardiolipin synthase (CRLS1)

## Linked pathways
Glycolysis via Dihydroxyacetone phosphate

## Proteins
Phosphatidate cytidylyltransferase 2 (CDS2, O95674); Cardiolipin synthase (CRLS1, Q9UJA2); CDP-diacylglycerol--glycerol-3-phosphate 3-phosphatidyltransferase, mitochondrial (PGS1, Q32NB8); Glycerol-3-phosphate acyltransferase 1, mitochondrial (GPAM, Q9HCL2); Glycerol-3-phosphate dehydrogenase [NAD(+)], cytoplasmic (GPD1, P21695); Phosphatidylglycerophosphatase and protein-tyrosine phosphatase 1 (PTPMT1, Q8WUK0); 1-acyl-sn-glycerol-3-phosphate acyltransferase epsilon (AGPAT5, Q9NUQ2)

## Metabolites
CDP-DG(16:1(9Z)/18:1(11Z)); CDP-DG(18:1(11Z)/16:0); CL(16:1(9Z)/18:1(11Z)/18:1(11Z)/16:0); Coenzyme A; Cytidine monophosphate; Cytidine triphosphate; Dihydroxyacetone phosphate; Glycerol 3-phosphate; Hydrogen Ion; LPA(16:1(9Z)/0:0); NAD; NADH; PA(16:1(9Z)/18:1(11Z)); PG(16:1(9Z)/18:1(11Z)); PGP(16:1(9Z)/18:1(11Z)); Palmitoleyl-CoA; Phosphate; Pyrophosphate; Water; cis-Vaccenoyl-CoA

## Description
Cardiolipin (CL) is an important component of the inner mitochondrial membrane where it constitutes about 20% of the total lipid composition. It is essential for the optimal function of numerous enzymes that are involved in mitochondrial energy metabolism. (Wikipedia) Cardiolipin biosynthesis occurs mainly in the mitochondria, but there also exists an alternative synthesis route for CDP-diacylglycerol that takes place in the endoplasmic reticulum. This second route may supplement this pathway. All membrane-localized enzymes are coloured dark green in the image. First, dihydroxyacetone phosphate (or glycerone phosphate) from glycolysis is used by the cytosolic enzyme glycerol-3-phosphate dehydrogenase [NAD(+)] to synthesize sn-glycerol 3-phosphate. Second, the mitochondrial outer membrane enzyme glycerol-3-phosphate acyltransferase esterifies an acyl-group to the sn-1 position of sn-glycerol 3-phosphate to form 1-acyl-sn-glycerol 3-phosphate (lysophosphatidic acid or LPA). Third, the enzyme 1-acyl-sn-glycerol-3-phosphate acyltransferase converts LPA into phosphatidic acid (PA or 1,2-diacyl-sn-glycerol 3-phosphate) by esterifying an acyl-group to the sn-2 position of the glycerol backbone. PA is then transferred to the inner mitochondrial membrane to continue cardiolipin synthesis. Fourth, magnesium-dependent phosphatidate cytidylyltransferase catalyzes the conversion of PA into CDP-diacylglycerol. Fifth, CDP-diacylglycerol--glycerol-3-phosphate 3-phosphatidyltransferase synthesizes phosphatidylglycerophosphate (PGP). Sixth, phosphatidylglycerophosphatase and protein-tyrosine phosphatase dephosphorylates PGP to form phosphatidylglycerol (PG). Last, cardiolipin synthase catalyzes the synthesis of cardiolipin by transferring a phosphatidyl group from a second CDP-diacylglycerol to PG. It requires a divalent metal cation cofactor.

## References
PMID 16678169, PMID 21173190, PMID 22409430, PMID 18238778, PMID 16460752, PMID 24549054, PMID 7772607, PMID 14702039, PMID 17974005